Pathway: Nitrogen cycle - Aeromonas sp. CA23
KEGG pathway aero01310
Organism: Aeromonas sp. CA23 (Prokaryotes > Bacteria > other Gammaproteobacteria > Aeromonas)
Derived from the reference map by orthology, which does not show that the pathway is active here.
Only part of this genome's gene assignments is listed here.
Class: Pathway map

This map is essentially the same as map00910 Nitrogen metabolism, but an emphasis here is how chemical compounds are transformed as a biogeochemical cycle and how different microorganisms are involved in specific transformation processes represented by KEGG module M numbers. They include: nitrogen fixation of converting atmospheric nitrogen to ammonia by diazotrophs, such as Rhizobium and Klebsiella, nitrification or oxidation of ammonia to nitrite and nitrate by denitrifying bacteria, such as Nitrosospira, denitrification or reduction of nitrate ultimately to molecular nitrogen by denitrifying bacteria, such as Pseudomonas, dissimilatory nitrate reduction from nitrate to ammonia by many bacteria including Enterobacteria, and annamox or anaerobic ammonium oxidation for conversion of nitrite and ammonium ion directly to molecular nitrogen by certain Planctomycetota. In the nitrogen cycle, eukaryotes are involved only in the energy-consuming assimilatory nitrate reduction. More details of organism groups responsible for each transformation step can be viewed from Taxonomy mapping.

Dissimilatory nitrate reduction, nitrate => ammonia (module M00530, complete in this genome)
Step 1: Nitrate => Nitrite. Reaction R00798 or R09497 or R03071.
Step 2: Nitrite => Ammonia. Ammonia + 3 NAD+ + 2 H2O <=> Nitrite + 3 NADH + 3 H+ (R00787, EC 1.7.1.15). Catalysed by nitrite reductase (NADH) small subunit: nirD (CK910_05965), nirD (CK910_10010). Alternatively: Ammonia + 2 H2O + 6 Ferricytochrome c <=> Nitrite + 6 Ferrocytochrome c + 6 H+ (R05712, EC 1.7.2.2). Catalysed by nitrite reductase (cytochrome c-552): nrfA (CK910_15705).

Modules complete in this genome
  Dissimilatory nitrate reduction, nitrate => ammonia (M00530)
